Phospholipid Biosynthesis CL(14:0/16:0/14:0/16:1(9Z)) (PW633671)

Organism: Bacteroides massiliensis
Category: Metabolic
Propagated by homology from PW001871

Summary:
Phospholipids are membrane components in E. coli. The major phospholipids of E. coli are phosphatidylethanolamine, phosphatidylglycerol, and cardiolipin. All phospholipids contain sn-glycerol-3-phosphate esterified with fatty acids at the sn-1 and sn-2 positions. The reaction starts from a glycerone phosphate (dihydroxyacetone phosphate) produced in glycolysis. The glycerone phosphate is transformed into an sn-glycerol 3-phosphate (glycerol 3 phosphate) by NADPH-driven glycerol-3-phosphate dehydrogenase. sn-Glycerol 3-phosphate is transformed to a 1-acyl-sn-glycerol 3-phosphate (lysophosphatidic acid). This can be achieved by an sn-glycerol-3-phosphate acyltransferase that interacts either with a long-chain acyl-CoA or with an acyl-[acp]. The 1-acyl-sn-glycerol 3-phosphate is transformed into a 1,2-diacyl-sn-glycerol 3-phosphate (phosphatidic acid) through a 1-acylglycerol-3-phosphate O-acyltransferase. This compound is then converted into a CPD-diacylglycerol through a CTP phosphatidate cytididyltransferase. CPD-diacylglycerol can be transformed either into an L-1-phosphatidylserine or an L-1-phosphatidylglycerol-phosphate through a phosphatidylserine synthase or a phosphatidylglycerophosphate synthase, respectively. The L-1-phosphatidylserine transforms into L-1-phosphatidylethanolamine through a phosphatidylserine decarboxylase. On the other hand, L-1-phosphatidylglycerol-phosphate gets transformed into an L-1-phosphatidyl-glycerol through a phosphatidylglycerophosphatase. These 2 products combine to produce a cardiolipin and an ethanolamine. The L-1 phosphatidyl-glycerol can also interact with cardiolipin synthase resulting in a glycerol and a cardiolipin.